A KEGG organism pathway
Organism: Sphingopyxis granuli (Prokaryotes > Bacteria > Alphaproteobacteria > Sphingopyxis) (part 1 of 3)
Genes are placed on KEGG's reference pathway by orthology. The organism may not use every step.

[Reaction sequence 1]
1. Pyruvate <=> (S)-2-Acetolactate. (S)-2-Acetolactate + CO2 <=> 2 Pyruvate (R00226, EC 2.2.1.6). Catalysed by acetolactate synthase I/II/III large subunit: ilvB-2 (SGRAN_1339), ilvB (SGRAN_2633), ilvX (SGRAN_2714), SGRAN_3522, SGRAN_3567; acetolactate synthase I/III small subunit: ilvH (SGRAN_2634).
2. (S)-2-Acetolactate <=> 3-Hydroxy-3-methyl-2-oxobutanoic acid (R05071, EC 1.1.1.86). Catalysed by ketol-acid reductoisomerase: ilvC (SGRAN_2635).
3. 3-Hydroxy-3-methyl-2-oxobutanoic acid <=> (R)-2,3-Dihydroxy-3-methylbutanoate. (R)-2,3-Dihydroxy-3-methylbutanoate + NADP+ <=> 3-Hydroxy-3-methyl-2-oxobutanoic acid + NADPH + H+ (R04440, EC 1.1.1.86). Catalysed by ketol-acid reductoisomerase: ilvC.
- Alternative to steps 2-3: (S)-2-Acetolactate => (R)-2,3-Dihydroxy-3-methylbutanoate. (R)-2,3-Dihydroxy-3-methylbutanoate + NADP+ <=> (S)-2-Acetolactate + NADPH + H+ (R04439, EC 1.1.1.86). Catalysed by ketol-acid reductoisomerase: ilvC.
4. (R)-2,3-Dihydroxy-3-methylbutanoate <=> 3-Methyl-2-oxobutanoic acid. (R)-2,3-Dihydroxy-3-methylbutanoate <=> 3-Methyl-2-oxobutanoic acid + H2O (R04441, EC 4.2.1.9). Catalysed by dihydroxy-acid dehydratase: ilvD (SGRAN_1968).
5. 3-Methyl-2-oxobutanoic acid <=> L-Valine. L-Valine + 2-Oxoglutarate <=> 3-Methyl-2-oxobutanoic acid + L-Glutamate (R01214, EC 2.6.1.42). Catalysed by branched-chain amino acid aminotransferase: ilvE (SGRAN_1033), ilvE2 (SGRAN_2022).
6. New starting compound: 2-Oxobutanoate <=> (S)-2-Aceto-2-hydroxybutanoate. Pyruvate + 2-Oxobutanoate <=> (S)-2-Aceto-2-hydroxybutanoate + CO2 (R08648, EC 2.2.1.6). Catalysed by acetolactate synthase I/II/III large subunit: ilvB-2, ilvB, ilvX, SGRAN_3522, SGRAN_3567; acetolactate synthase I/III small subunit: ilvH.
7. (S)-2-Aceto-2-hydroxybutanoate <=> (R)-3-Hydroxy-3-methyl-2-oxopentanoate (R05069, EC 1.1.1.86). Catalysed by ketol-acid reductoisomerase: ilvC.
8. (R)-3-Hydroxy-3-methyl-2-oxopentanoate <=> (R)-2,3-Dihydroxy-3-methylpentanoate. (R)-2,3-Dihydroxy-3-methylpentanoate + NADP+ <=> (R)-3-Hydroxy-3-methyl-2-oxopentanoate + NADPH + H+ (R05068, EC 1.1.1.86). Catalysed by ketol-acid reductoisomerase: ilvC.
9. (R)-2,3-Dihydroxy-3-methylpentanoate <=> (S)-3-Methyl-2-oxopentanoic acid. (R)-2,3-Dihydroxy-3-methylpentanoate <=> (S)-3-Methyl-2-oxopentanoic acid + H2O (R05070, EC 4.2.1.9). Catalysed by dihydroxy-acid dehydratase: ilvD.
10. (S)-3-Methyl-2-oxopentanoic acid <=> L-Isoleucine. L-Isoleucine + 2-Oxoglutarate <=> (S)-3-Methyl-2-oxopentanoic acid + L-Glutamate (R02199, EC 2.6.1.42). Catalysed by branched-chain amino acid aminotransferase: ilvE, ilvE2.

[Reaction sequence 2]
1. 5-Phospho-alpha-D-ribose 1-diphosphate <=> 1-(5-Phospho-D-ribosyl)-ATP. 1-(5-Phospho-D-ribosyl)-ATP + Diphosphate <=> ATP + 5-Phospho-alpha-D-ribose 1-diphosphate (R01071, EC 2.4.2.17). Catalysed by ATP phosphoribosyltransferase: hisG (SGRAN_1678); ATP phosphoribosyltransferase regulatory subunit: hisZ (SGRAN_1303).
2. 1-(5-Phospho-D-ribosyl)-ATP <=> Phosphoribosyl-AMP. 1-(5-Phospho-D-ribosyl)-ATP + H2O <=> Phosphoribosyl-AMP + Diphosphate (R04035, EC 3.6.1.31). Catalysed by phosphoribosyl-ATP pyrophosphohydrolase: hisE (SGRAN_3928).
3. Phosphoribosyl-AMP <=> 5-(5-Phospho-D-ribosylaminoformimino)-1-(5-phosphoribosyl)-imidazole-4-carboxamide. Phosphoribosyl-AMP + H2O <=> 5-(5-Phospho-D-ribosylaminoformimino)-1-(5-phosphoribosyl)-imidazole-4-carboxamide (R04037, EC 3.5.4.19). Catalysed by phosphoribosyl-AMP cyclohydrolase: hisI (SGRAN_2325).
4. 5-(5-Phospho-D-ribosylaminoformimino)-1-(5-phosphoribosyl)-imidazole-4-carboxamide <=> N-(5'-Phospho-D-1'-ribulosylformimino)-5-amino-1-(5''-phospho-D-ribosyl)-4-imidazolecarboxamide (R04640, EC 5.3.1.16). Catalysed by phosphoribosylformimino-5-aminoimidazole carboxamide ribotide isomerase: hisA (SGRAN_3684).
5. N-(5'-Phospho-D-1'-ribulosylformimino)-5-amino-1-(5''-phospho-D-ribosyl)-4-imidazolecarboxamide <=> D-erythro-1-(Imidazol-4-yl)glycerol 3-phosphate. N-(5'-Phospho-D-1'-ribulosylformimino)-5-amino-1-(5''-phospho-D-ribosyl)-4-imidazolecarboxamide + L-Glutamine <=> D-erythro-1-(Imidazol-4-yl)glycerol 3-phosphate + 1-(5'-Phosphoribosyl)-5-amino-4-imidazolecarboxamide + L-Glutamate (R04558, EC 4.3.2.10). Catalysed by imidazole glycerol-phosphate synthase subunit HisF: hisF (SGRAN_3683); imidazole glycerol-phosphate synthase subunit HisH: hisH (SGRAN_3685).
6. D-erythro-1-(Imidazol-4-yl)glycerol 3-phosphate <=> 3-(Imidazol-4-yl)-2-oxopropyl phosphate. D-erythro-1-(Imidazol-4-yl)glycerol 3-phosphate <=> 3-(Imidazol-4-yl)-2-oxopropyl phosphate + H2O (R03457, EC 4.2.1.19). Catalysed by imidazoleglycerol-phosphate dehydratase: hisB (SGRAN_3686).
7. 3-(Imidazol-4-yl)-2-oxopropyl phosphate <=> L-Histidinol phosphate. L-Histidinol phosphate + 2-Oxoglutarate <=> 3-(Imidazol-4-yl)-2-oxopropyl phosphate + L-Glutamate (R03243, EC 2.6.1.9). Catalysed by histidinol-phosphate aminotransferase: hisC (SGRAN_4157).
8. L-Histidinol phosphate <=> L-Histidinol. L-Histidinol phosphate + H2O <=> L-Histidinol + Orthophosphate (R03013, EC 3.1.3.15). Catalysed by histidinol-phosphatase: hisN (SGRAN_0337).
9. L-Histidinol <=> L-Histidinal. L-Histidinol + NAD+ <=> L-Histidinal + NADH + H+ (R03012, EC 1.1.1.23). Catalysed by histidinol dehydrogenase: hisD (SGRAN_1679).
10. L-Histidinal <=> L-Histidine. L-Histidinal + H2O + NAD+ <=> L-Histidine + NADH + H+ (R01163, EC 1.1.1.23). Catalysed by histidinol dehydrogenase: hisD.

[Reaction sequence 3]
1. Phosphoenolpyruvate + D-Erythrose 4-phosphate <=> 2-Dehydro-3-deoxy-D-arabino-heptonate 7-phosphate. Phosphoenolpyruvate + D-Erythrose 4-phosphate + H2O <=> 2-Dehydro-3-deoxy-D-arabino-heptonate 7-phosphate + Orthophosphate (R01826, EC 2.5.1.54). Catalysed by 3-deoxy-7-phosphoheptulonate synthase: aroG (SGRAN_0952).
2. 2-Dehydro-3-deoxy-D-arabino-heptonate 7-phosphate <=> 3-Dehydroquinate. 2-Dehydro-3-deoxy-D-arabino-heptonate 7-phosphate <=> 3-Dehydroquinate + Orthophosphate (R03083, EC 4.2.3.4). Catalysed by 3-dehydroquinate synthase: aroB (SGRAN_3638).
3. 3-Dehydroquinate <=> 3-Dehydroshikimate. 3-Dehydroquinate <=> 3-Dehydroshikimate + H2O (R03084, EC 4.2.1.10). Catalysed by 3-dehydroquinate dehydratase II: aroQ (SGRAN_3069).
4. 3-Dehydroshikimate <=> Shikimate. Shikimate + NADP+ <=> 3-Dehydroshikimate + NADPH + H+ (R02413, EC 1.1.1.25). Catalysed by shikimate dehydrogenase: aroE (SGRAN_0277).
5. Shikimate <=> Shikimate 3-phosphate. ATP + Shikimate <=> ADP + Shikimate 3-phosphate (R02412, EC 2.7.1.71). Catalysed by shikimate kinase: aroK (SGRAN_3637).
6. Shikimate 3-phosphate <=> 5-O-(1-Carboxyvinyl)-3-phosphoshikimate. Phosphoenolpyruvate + Shikimate 3-phosphate <=> Orthophosphate + 5-O-(1-Carboxyvinyl)-3-phosphoshikimate (R03460, EC 2.5.1.19). Catalysed by 3-phosphoshikimate 1-carboxyvinyltransferase: aroA (SGRAN_2583).
7. 5-O-(1-Carboxyvinyl)-3-phosphoshikimate <=> Chorismate. 5-O-(1-Carboxyvinyl)-3-phosphoshikimate <=> Chorismate + Orthophosphate (R01714, EC 4.2.3.5). Catalysed by chorismate synthase: aroC (SGRAN_1358).

[Reaction sequence 4]
1. Chorismate <=> Anthranilate. Chorismate + Ammonia <=> Anthranilate + Pyruvate + H2O (R00985, EC 4.1.3.27). Catalysed by anthranilate synthase component I: trpE (SGRAN_1949); anthranilate synthase component II: trpG (SGRAN_1947). Alternatively: Chorismate + L-Glutamine <=> Anthranilate + Pyruvate + L-Glutamate (R00986, EC 4.1.3.27). Catalysed by anthranilate synthase component I: trpE; anthranilate synthase component II: trpG.
2. Anthranilate <=> N-(5-Phospho-D-ribosyl)anthranilate. N-(5-Phospho-D-ribosyl)anthranilate + Diphosphate <=> Anthranilate + 5-Phospho-alpha-D-ribose 1-diphosphate (R01073, EC 2.4.2.18). Catalysed by anthranilate phosphoribosyltransferase: trpD (SGRAN_1946).
3. N-(5-Phospho-D-ribosyl)anthranilate <=> 1-(2-Carboxyphenylamino)-1-deoxy-D-ribulose 5-phosphate (R03509, EC 5.3.1.24). Catalysed by phosphoribosylanthranilate isomerase: trpF (SGRAN_2278).
4. 1-(2-Carboxyphenylamino)-1-deoxy-D-ribulose 5-phosphate <=> Indoleglycerol phosphate. 1-(2-Carboxyphenylamino)-1-deoxy-D-ribulose 5-phosphate <=> Indoleglycerol phosphate + CO2 + H2O (R03508, EC 4.1.1.48). Catalysed by indole-3-glycerol phosphate synthase: trpC (SGRAN_1945).
5. Indoleglycerol phosphate <=> L-Tryptophan. L-Serine + Indoleglycerol phosphate <=> L-Tryptophan + D-Glyceraldehyde 3-phosphate + H2O (R02722, EC 4.2.1.20). Catalysed by tryptophan synthase alpha chain: trpA (SGRAN_2282); tryptophan synthase beta chain: trpB (SGRAN_2280).

[Reaction sequence 5]
1. Acetyl-CoA + Oxaloacetate <=> Citrate. Citrate + CoA <=> Acetyl-CoA + H2O + Oxaloacetate (R00351, EC 2.3.3.1). Catalysed by citrate synthase: gltA (SGRAN_1941).
2. Citrate <=> cis-Aconitate. Citrate <=> cis-Aconitate + H2O (R01325, EC 4.2.1.3). Catalysed by aconitate hydratase A / 2-methylisocitrate dehydratase: acn (SGRAN_3489).
3. cis-Aconitate <=> Isocitrate. Isocitrate <=> cis-Aconitate + H2O (R01900, EC 4.2.1.3). Catalysed by aconitate hydratase A / 2-methylisocitrate dehydratase: acn.
4. Isocitrate <=> Glyoxylate. Isocitrate <=> Succinate + Glyoxylate (R00479, EC 4.1.3.1). Catalysed by isocitrate/methylisocitrate lyase: aceA (SGRAN_2065).
5. Acetyl-CoA + Glyoxylate <=> (S)-Malate. (S)-Malate + CoA <=> Acetyl-CoA + H2O + Glyoxylate (R00472, EC 2.3.3.9). Catalysed by malate synthase: glcB (SGRAN_2743).
6. (S)-Malate <=> Oxaloacetate. (S)-Malate + NAD+ <=> Oxaloacetate + NADH + H+ (R00342, EC 1.1.1.37). Catalysed by malate dehydrogenase: mdh (SGRAN_0932).

[Reaction sequence 6]
1. L-Aspartate <=> 4-Phospho-L-aspartate. ATP + L-Aspartate <=> ADP + 4-Phospho-L-aspartate (R00480, EC 2.7.2.4). Catalysed by aspartate kinase: lysC (SGRAN_1547), ask (SGRAN_2349).
2. 4-Phospho-L-aspartate <=> L-Aspartate 4-semialdehyde. L-Aspartate 4-semialdehyde + Orthophosphate + NADP+ <=> 4-Phospho-L-aspartate + NADPH + H+ (R02291, EC 1.2.1.11). Catalysed by aspartate-semialdehyde dehydrogenase: asd (SGRAN_0849).
3. L-Aspartate 4-semialdehyde <=> L-Homoserine. L-Homoserine + NAD+ <=> L-Aspartate 4-semialdehyde + NADH + H+ (R01773, EC 1.1.1.3). Catalysed by homoserine dehydrogenase: hom (SGRAN_3998). Alternatively: L-Homoserine + NADP+ <=> L-Aspartate 4-semialdehyde + NADPH + H+ (R01775, EC 1.1.1.3). Catalysed by homoserine dehydrogenase: hom.
4. L-Homoserine <=> O-Phospho-L-homoserine. ATP + L-Homoserine <=> ADP + O-Phospho-L-homoserine (R01771, EC 2.7.1.39). Catalysed by homoserine kinase type II: thrB (SGRAN_1911).
5. O-Phospho-L-homoserine <=> L-Threonine. O-Phospho-L-homoserine + H2O <=> L-Threonine + Orthophosphate (R01466, EC 4.2.3.1). Catalysed by threonine synthase: thrC (SGRAN_3020).

[Reaction sequence 7]
1. 3-Methyl-2-oxobutanoic acid + Acetyl-CoA <=> alpha-Isopropylmalate. alpha-Isopropylmalate + CoA <=> Acetyl-CoA + 3-Methyl-2-oxobutanoic acid + H2O (R01213, EC 2.3.3.13). Catalysed by 2-isopropylmalate synthase: leuA (SGRAN_2641).
2. alpha-Isopropylmalate <=> (2R,3S)-3-Isopropylmalate. alpha-Isopropylmalate <=> 2-Isopropylmaleate + H2O (R03968, EC 4.2.1.33). Catalysed by 3-isopropylmalate/(R)-2-methylmalate dehydratase large subunit: leuC2 (SGRAN_0420), leuC (SGRAN_3359); 3-isopropylmalate/(R)-2-methylmalate dehydratase small subunit: leuD2 (SGRAN_0421), leuD (SGRAN_3360). Then: (2R,3S)-3-Isopropylmalate <=> 2-Isopropylmaleate + H2O (R04001, EC 4.2.1.33). Catalysed by 3-isopropylmalate/(R)-2-methylmalate dehydratase large subunit: leuC2, leuC; 3-isopropylmalate/(R)-2-methylmalate dehydratase small subunit: leuD2, leuD.
3. (2R,3S)-3-Isopropylmalate => 4-Methyl-2-oxopentanoate. (2R,3S)-3-Isopropylmalate + NAD+ <=> (2S)-2-Isopropyl-3-oxosuccinate + NADH + H+ (R04426, EC 1.1.1.85). Catalysed by 3-isopropylmalate dehydrogenase: leuB (SGRAN_2259). Then: 4-Methyl-2-oxopentanoate + CO2 <=> (2S)-2-Isopropyl-3-oxosuccinate (R01652). Non-enzymatic.

[Reaction sequence 8]
1. L-Serine <=> O-Acetyl-L-serine. L-Serine + Acetyl-CoA <=> O-Acetyl-L-serine + CoA (R00586, EC 2.3.1.30). Catalysed by serine O-acetyltransferase: cysE (SGRAN_2405).
2. O-Acetyl-L-serine + Hydrogen sulfide <=> L-Cysteine. O-Acetyl-L-serine + Hydrogen sulfide <=> L-Cysteine + Acetate (R00897, EC 2.5.1.47). Catalysed by cysteine synthase: cysK (SGRAN_1471), cysK2 (SGRAN_2305), cysM (SGRAN_4153).

[Reaction sequence 9 (genes listed for only part of it)]
1. GTP <=> 2,5-Diamino-6-(5-phospho-D-ribosylamino)pyrimidin-4(3H)-one. GTP + 4 H2O <=> Formate + 2,5-Diamino-6-(5-phospho-D-ribosylamino)pyrimidin-4(3H)-one + 2 Orthophosphate (R00425, EC 3.5.4.25). Catalysed by GTP cyclohydrolase II: ribA (SGRAN_3894); 3,4-dihydroxy 2-butanone 4-phosphate synthase / GTP cyclohydrolase II: ribB (SGRAN_0376), ribB2 (SGRAN_3244).
2. 2,5-Diamino-6-(5-phospho-D-ribosylamino)pyrimidin-4(3H)-one <=> 5-Amino-6-(5'-phosphoribosylamino)uracil. 2,5-Diamino-6-(5-phospho-D-ribosylamino)pyrimidin-4(3H)-one + H2O <=> 5-Amino-6-(5'-phosphoribosylamino)uracil + Ammonia (R03459, EC 3.5.4.26). Catalysed by diaminohydroxyphosphoribosylaminopyrimidine deaminase / 5-amino-6-(5-phosphoribosylamino)uracil reductase: ribD (SGRAN_0365).
3. 5-Amino-6-(5'-phosphoribosylamino)uracil <=> 5-Amino-6-(5'-phospho-D-ribitylamino)uracil. 5-Amino-6-(5'-phospho-D-ribitylamino)uracil + NADP+ <=> 5-Amino-6-(5'-phosphoribosylamino)uracil + NADPH + H+ (R03458, EC 1.1.1.193). Catalysed by diaminohydroxyphosphoribosylaminopyrimidine deaminase / 5-amino-6-(5-phosphoribosylamino)uracil reductase: ribD.
4. 5-Amino-6-(5'-phospho-D-ribitylamino)uracil <=> 5-Amino-6-(1-D-ribitylamino)uracil. Reaction R07280. No gene is listed for this step.
5. New starting compound: D-Ribulose 5-phosphate <=> L-3,4-Dihydroxybutan-2-one 4-phosphate. D-Ribulose 5-phosphate <=> L-3,4-Dihydroxybutan-2-one 4-phosphate + Formate (R07281, EC 4.1.99.12). Catalysed by 3,4-dihydroxy 2-butanone 4-phosphate synthase / GTP cyclohydrolase II: ribB, ribB2.
6. 5-Amino-6-(1-D-ribitylamino)uracil + L-3,4-Dihydroxybutan-2-one 4-phosphate <=> 6,7-Dimethyl-8-(D-ribityl)lumazine. 5-Amino-6-(1-D-ribitylamino)uracil + L-3,4-Dihydroxybutan-2-one 4-phosphate <=> 6,7-Dimethyl-8-(D-ribityl)lumazine + 2 H2O + Orthophosphate (R04457, EC 2.5.1.78). Catalysed by 6,7-dimethyl-8-ribityllumazine synthase: ribH (SGRAN_0375).
7. 6,7-Dimethyl-8-(D-ribityl)lumazine <=> Riboflavin. 2 6,7-Dimethyl-8-(D-ribityl)lumazine <=> Riboflavin + 5-Amino-6-(1-D-ribitylamino)uracil (R00066, EC 2.5.1.9). Catalysed by riboflavin synthase: ribE (SGRAN_0366).
8. Riboflavin <=> FMN. ATP + Riboflavin <=> ADP + FMN (R00549, EC 2.7.1.26). Catalysed by riboflavin kinase / FMN adenylyltransferase: ribF (SGRAN_3907).
9. FMN <=> FAD. ATP + FMN <=> Diphosphate + FAD (R00161, EC 2.7.7.2). Catalysed by riboflavin kinase / FMN adenylyltransferase: ribF.

[Reaction sequence 10 (genes listed for only part of it)]
1. L-Glutamate <=> L-Glutamyl-tRNA(Glu). tRNA(Glu) + L-Glutamate + ATP <=> L-Glutamyl-tRNA(Glu) + Diphosphate + AMP (R05578, EC 6.1.1.17). Catalysed by glutamyl-tRNA synthetase: gltX2 (SGRAN_0340), gltX1 (SGRAN_1942).
2. L-Glutamyl-tRNA(Glu) <=> (S)-4-Amino-5-oxopentanoate. Reaction R04109. No gene is listed for this step.
3. (S)-4-Amino-5-oxopentanoate <=> 5-Aminolevulinate. Reaction R02272. No gene is listed for this step.
4. 5-Aminolevulinate <=> Porphobilinogen. 2 5-Aminolevulinate <=> Porphobilinogen + 2 H2O (R00036, EC 4.2.1.24). Catalysed by porphobilinogen synthase: hemB (SGRAN_0833).
5. Porphobilinogen <=> Hydroxymethylbilane. 4 Porphobilinogen + H2O <=> Hydroxymethylbilane + 4 Ammonia (R00084, EC 2.5.1.61). Catalysed by hydroxymethylbilane synthase: hemC (SGRAN_0240).
6. Hydroxymethylbilane <=> Uroporphyrinogen III. Hydroxymethylbilane <=> Uroporphyrinogen III + H2O (R03165, EC 4.2.1.75). Catalysed by uroporphyrinogen-III synthase: SGRAN_0239.
7. Uroporphyrinogen III <=> Coproporphyrinogen III. Uroporphyrinogen III <=> Coproporphyrinogen III + 4 CO2 (R03197, EC 4.1.1.37). Catalysed by uroporphyrinogen decarboxylase: hemE (SGRAN_0274).
8. Coproporphyrinogen III <=> Protoporphyrinogen IX. Coproporphyrinogen III + Oxygen <=> Protoporphyrinogen IX + 2 CO2 + 2 H2O (R03220, EC 1.3.3.3). Catalysed by coproporphyrinogen III oxidase: hemF (SGRAN_2125). Alternatively: Coproporphyrinogen III + 2 S-Adenosyl-L-methionine <=> Protoporphyrinogen IX + 2 CO2 + 2 L-Methionine + 2 5'-Deoxyadenosine (R06895, EC 1.3.98.3). Catalysed by oxygen-independent coproporphyrinogen III oxidase: hemN2 (SGRAN_2458).
9. Protoporphyrinogen IX => Protoporphyrin. Reaction R03222 or R09489 or R12605. No gene is listed for this step.
10. Protoporphyrin <=> Heme. Protoporphyrin + Fe2+ <=> Heme + 2 H+ (R00310, EC 4.98.1.1). Catalysed by protoporphyrin/coproporphyrin ferrochelatase: hemH (SGRAN_3753).

[Reaction sequence 11 (genes listed for only part of it)]
1. D-Glyceraldehyde 3-phosphate + Pyruvate <=> 1-Deoxy-D-xylulose 5-phosphate. Pyruvate + D-Glyceraldehyde 3-phosphate <=> 1-Deoxy-D-xylulose 5-phosphate + CO2 (R05636, EC 2.2.1.7). Catalysed by 1-deoxy-D-xylulose-5-phosphate synthase: dxs (SGRAN_3913).
2. 1-Deoxy-D-xylulose 5-phosphate <=> 2-C-Methyl-D-erythritol 4-phosphate. 2-C-Methyl-D-erythritol 4-phosphate + NADP+ <=> 1-Deoxy-D-xylulose 5-phosphate + NADPH + H+ (R05688, EC 1.1.1.267). Catalysed by 1-deoxy-D-xylulose-5-phosphate reductoisomerase: dxr (SGRAN_2758).
3. 2-C-Methyl-D-erythritol 4-phosphate <=> 4-(Cytidine 5'-diphospho)-2-C-methyl-D-erythritol. 2-C-Methyl-D-erythritol 4-phosphate + CTP <=> 4-(Cytidine 5'-diphospho)-2-C-methyl-D-erythritol + Diphosphate (R05633, EC 2.7.7.60). Catalysed by 2-C-methyl-D-erythritol 4-phosphate cytidylyltransferase / 2-C-methyl-D-erythritol 2,4-cyclodiphosphate synthase: ispDF (SGRAN_2204).
4. 4-(Cytidine 5'-diphospho)-2-C-methyl-D-erythritol <=> 2-Phospho-4-(cytidine 5'-diphospho)-2-C-methyl-D-erythritol. 4-(Cytidine 5'-diphospho)-2-C-methyl-D-erythritol + ATP <=> 2-Phospho-4-(cytidine 5'-diphospho)-2-C-methyl-D-erythritol + ADP (R05634, EC 2.7.1.148). Catalysed by 4-diphosphocytidyl-2-C-methyl-D-erythritol kinase: ispE (SGRAN_1966).
5. 2-Phospho-4-(cytidine 5'-diphospho)-2-C-methyl-D-erythritol <=> 2-C-Methyl-D-erythritol 2,4-cyclodiphosphate. 2-Phospho-4-(cytidine 5'-diphospho)-2-C-methyl-D-erythritol <=> 2-C-Methyl-D-erythritol 2,4-cyclodiphosphate + CMP (R05637, EC 4.6.1.12). Catalysed by 2-C-methyl-D-erythritol 4-phosphate cytidylyltransferase / 2-C-methyl-D-erythritol 2,4-cyclodiphosphate synthase: ispDF.
6. 2-C-Methyl-D-erythritol 2,4-cyclodiphosphate <=> 1-Hydroxy-2-methyl-2-butenyl 4-diphosphate. 2-C-Methyl-D-erythritol 2,4-cyclodiphosphate + 2 Reduced ferredoxin <=> 1-Hydroxy-2-methyl-2-butenyl 4-diphosphate + H2O + 2 Oxidized ferredoxin (R08689, EC 1.17.7.1). Catalysed by (E)-4-hydroxy-3-methylbut-2-enyl-diphosphate synthase: ispG (SGRAN_1144). Alternatively: 1-Hydroxy-2-methyl-2-butenyl 4-diphosphate + H2O + Oxidized flavodoxin <=> 2-C-Methyl-D-erythritol 2,4-cyclodiphosphate + Reduced flavodoxin (R10859, EC 1.17.7.3). Catalysed by (E)-4-hydroxy-3-methylbut-2-enyl-diphosphate synthase: ispG.
7. 1-Hydroxy-2-methyl-2-butenyl 4-diphosphate <=> Isopentenyl diphosphate. 1-Hydroxy-2-methyl-2-butenyl 4-diphosphate + 2 Reduced ferredoxin + 2 H+ <=> Isopentenyl diphosphate + 2 Oxidized ferredoxin + H2O (R05884, EC 1.17.7.4). Catalysed by 4-hydroxy-3-methylbut-2-en-1-yl diphosphate reductase: ispH (SGRAN_1912).
8. Isopentenyl diphosphate <=> Dimethylallyl diphosphate. Reaction R01123. No gene is listed for this step.

[Reaction sequence 12 (genes listed for only part of it)]
1. L-Aspartate <=> 4-Phospho-L-aspartate. Reaction R00480 (lysC, ask), as in step 1 of reaction sequence 6.
2. 4-Phospho-L-aspartate <=> L-Aspartate 4-semialdehyde. Reaction R02291 (asd), as in step 2 of reaction sequence 6.
3. L-Aspartate 4-semialdehyde <=> (2S,4S)-4-Hydroxy-2,3,4,5-tetrahydrodipicolinate. L-Aspartate 4-semialdehyde + Pyruvate <=> (2S,4S)-4-Hydroxy-2,3,4,5-tetrahydrodipicolinate + H2O (R10147, EC 4.3.3.7). Catalysed by 4-hydroxy-tetrahydrodipicolinate synthase: dapA (SGRAN_0159), SGRAN_1114, dapA2 (SGRAN_2946).
4. (2S,4S)-4-Hydroxy-2,3,4,5-tetrahydrodipicolinate <=> 2,3,4,5-Tetrahydrodipicolinate. 2,3,4,5-Tetrahydrodipicolinate + NAD+ + H2O <=> (2S,4S)-4-Hydroxy-2,3,4,5-tetrahydrodipicolinate + NADH + H+ (R04198, EC 1.17.1.8). Catalysed by 4-hydroxy-tetrahydrodipicolinate reductase: dapB (SGRAN_0706). Alternatively: 2,3,4,5-Tetrahydrodipicolinate + NADP+ + H2O <=> (2S,4S)-4-Hydroxy-2,3,4,5-tetrahydrodipicolinate + NADPH + H+ (R04199, EC 1.17.1.8). Catalysed by 4-hydroxy-tetrahydrodipicolinate reductase: dapB.
5. 2,3,4,5-Tetrahydrodipicolinate <=> LL-2,6-Diaminoheptanedioate. Reaction R07613. No gene is listed for this step.
6. LL-2,6-Diaminoheptanedioate <=> meso-2,6-Diaminoheptanedioate (R02735, EC 5.1.1.7). Catalysed by diaminopimelate epimerase: dapF (SGRAN_0839).
7. meso-2,6-Diaminoheptanedioate <=> L-Lysine. meso-2,6-Diaminoheptanedioate <=> L-Lysine + CO2 (R00451, EC 4.1.1.20). Catalysed by diaminopimelate decarboxylase: btrK (SGRAN_2733), lysA (SGRAN_3532).

[Reaction sequence 13 (genes listed for only part of it)]
1. Chorismate <=> 4-Hydroxybenzoate. Reaction R01302. No gene is listed for this step.
2. 4-Hydroxybenzoate + all-trans-Polyprenyl diphosphate <=> 4-Hydroxy-3-polyprenylbenzoate. all-trans-Polyprenyl diphosphate + 4-Hydroxybenzoate <=> 4-Hydroxy-3-polyprenylbenzoate + Diphosphate (R05000, EC 2.5.1.39). Catalysed by 4-hydroxybenzoate polyprenyltransferase: ubiA (SGRAN_0768).
3. 4-Hydroxy-3-polyprenylbenzoate <=> 2-Polyprenylphenol. Reaction R04985. No gene is listed for this step.
4. 2-Polyprenylphenol <=> 2-Polyprenyl-6-hydroxyphenol. Reaction R08768. No gene is listed for this step.
5. 2-Polyprenyl-6-hydroxyphenol <=> 2-Polyprenyl-6-methoxyphenol. 2-Polyprenyl-6-hydroxyphenol + S-Adenosyl-L-methionine <=> 2-Polyprenyl-6-methoxyphenol + S-Adenosyl-L-homocysteine (R08769, EC 2.1.1.222). Catalysed by 2-polyprenyl-6-hydroxyphenyl methylase / 3-demethylubiquinone-9 3-methyltransferase: ubiG (SGRAN_1548).
6. 2-Polyprenyl-6-methoxyphenol <=> 2-Methoxy-6-all-trans-polyprenyl-1,4-benzoquinol. 2-Polyprenyl-6-methoxyphenol + Oxygen <=> 2-Methoxy-6-all-trans-polyprenyl-1,4-benzoquinol + H2O (R12658, EC 1.14.13.-). Catalysed by 2-octaprenyl-6-methoxyphenol hydroxylase: ubiH (SGRAN_3890).
7. 2-Methoxy-6-all-trans-polyprenyl-1,4-benzoquinol <=> 5-Methoxy-2-methyl-3-(all-trans-polyprenyl)benzene-1,4-diol. S-Adenosyl-L-methionine + 2-Methoxy-6-all-trans-polyprenyl-1,4-benzoquinol <=> S-Adenosyl-L-homocysteine + 5-Methoxy-2-methyl-3-(all-trans-polyprenyl)benzene-1,4-diol (R09737, EC 2.1.1.201). Catalysed by demethylmenaquinone methyltransferase / 2-methoxy-6-polyprenyl-1,4-benzoquinol methylase: ubiE (SGRAN_0726).
8. 5-Methoxy-2-methyl-3-(all-trans-polyprenyl)benzene-1,4-diol <=> 3-Demethylubiquinol. 5-Methoxy-2-methyl-3-(all-trans-polyprenyl)benzene-1,4-diol + Reduced acceptor + Oxygen <=> 3-Demethylubiquinol + Acceptor + H2O (R12067, EC 1.14.99.60). Catalysed by 3-demethoxyubiquinol 3-hydroxylase: coq7 (SGRAN_0781).
9. 3-Demethylubiquinol <=> Ubiquinol. S-Adenosyl-L-methionine + 3-Demethylubiquinol <=> S-Adenosyl-L-homocysteine + Ubiquinol (R12657, EC 2.1.1.64). Catalysed by 2-polyprenyl-6-hydroxyphenyl methylase / 3-demethylubiquinone-9 3-methyltransferase: ubiG.

[Reaction sequence 14 (genes listed for only part of it)]
1. L-Glutamyl-tRNA(Glu) <=> (S)-4-Amino-5-oxopentanoate. Reaction R04109. No gene is listed for this step.
2. (S)-4-Amino-5-oxopentanoate <=> 5-Aminolevulinate. Reaction R02272. No gene is listed for this step.
3. 5-Aminolevulinate <=> Porphobilinogen. Reaction R00036 (hemB), as in step 4 of reaction sequence 10.
4. Porphobilinogen <=> Hydroxymethylbilane. Reaction R00084 (hemC), as in step 5 of reaction sequence 10.
5. Hydroxymethylbilane <=> Uroporphyrinogen III. Reaction R03165 (SGRAN_0239), as in step 6 of reaction sequence 10.
6. Uroporphyrinogen III <=> Precorrin 2. 2 S-Adenosyl-L-methionine + Uroporphyrinogen III <=> 2 S-Adenosyl-L-homocysteine + Precorrin 2 (R03194, EC 2.1.1.107). Catalysed by uroporphyrin-III C-methyltransferase / precorrin-2 dehydrogenase / sirohydrochlorin ferrochelatase: SGRAN_3531; uroporphyrin-III C-methyltransferase: cysG (SGRAN_2475).
7. Precorrin 2 <=> Sirohydrochlorin. Precorrin 2 + NAD+ <=> Sirohydrochlorin + NADH + H+ (R03947, EC 1.3.1.76). Catalysed by uroporphyrin-III C-methyltransferase / precorrin-2 dehydrogenase / sirohydrochlorin ferrochelatase: SGRAN_3531.
8. Sirohydrochlorin <=> Siroheme. Siroheme + 2 H+ <=> Fe2+ + Sirohydrochlorin (R02864, EC 4.99.1.4). Catalysed by uroporphyrin-III C-methyltransferase / precorrin-2 dehydrogenase / sirohydrochlorin ferrochelatase: SGRAN_3531.

[Reaction sequence 15 (genes listed for only part of it)]
1. Chorismate <=> 4-Hydroxybenzoate. Reaction R01302. No gene is listed for this step.

Name of this pathway: Biosynthesis of secondary metabolites - Sphingopyxis granuli
KEGG pathway sgi01110
Class: Pathway map
